Carbon fixation in photosynthetic organisms in Coxiella burnetii (strain RSA 493 / Nine Mile phase I)
Subsystem of Path2Models BMID000000140303, a genome-scale metabolic model of Coxiella burnetii (strain RSA 493 / Nine Mile phase I). It holds 19 reactions and 26 genes.
The model assigns no subsystems; reactions are grouped by the KEGG pathway of their KEGG reaction, so a group may be only a fragment of its pathway. Arrows are two-way because the pipeline did not curate directions.

- D-fructofuranose 1,6-bisphosphate(4-) <-> D-glyceraldehyde 3-phosphate + glycerone phosphate in the intracellular. D-fructose-1,6-bisphosphate D-glyceraldehyde-3-phosphate-lyase (glycerone-phosphate-forming) (EC 4.1.2.13), encoded by CBU_0513 or fbaA or MetaCyc_GJ7S_1751_MONOMER. KEGG R01068, R01070.
- H(+) + NADH(2-) + 3-phosphonato-D-glyceroyl phosphate(4-) <-> D-glyceraldehyde 3-phosphate + NAD(+) + phosphate in the intracellular. D-glyceraldehyde-3-phosphate:NAD+ oxidoreductase (phosphorylating) (EC 1.2.1.12, 1.2.1.13, 1.2.1.59), encoded by gap or MetaCyc_GJ7S_1755_MONOMER. KEGG R01061.
- glycerone phosphate <-> D-glyceraldehyde 3-phosphate in the intracellular. D-glyceraldehyde-3-phosphate aldose-ketose-isomerase (EC 5.3.1.1), encoded by tpiA or MetaCyc_GJ7S_1439_MONOMER. KEGG R01015.
- sedoheptulose 7-phosphate(2-) + D-glyceraldehyde 3-phosphate <-> D-xylulose 5-phosphate(2-) + D-ribose 5-phosphate in the intracellular. Sedoheptulose-7-phosphate:D-glyceraldehyde-3-phosphate glycolaldehyde transferase (EC 2.2.1.1), encoded by tkt or MetaCyc_GJ7S_1756_MONOMER. KEGG R01641.
- D-ribulose 5-phosphate(2-) <-> D-ribose 5-phosphate in the intracellular. D-ribose-5-phosphate aldose-ketose-isomerase (EC 5.3.1.20, 5.3.1.6), encoded by rpiA or MetaCyc_GJ7S_28_MONOMER. KEGG R01056.
- D-xylulose 5-phosphate(2-) <-> D-ribulose 5-phosphate(2-) in the intracellular. D-Ribulose-5-phosphate 3-epimerase (EC 5.1.3.1), encoded by rpe or MetaCyc_GJ7S_1848_MONOMER. KEGG R01529.
- D-xylulose 5-phosphate(2-) + D-erythrose 4-phosphate(2-) <-> D-glyceraldehyde 3-phosphate + beta-D-fructofuranose 6-phosphate(2-) in the intracellular. D-Fructose 6-phosphate:D-glyceraldehyde-3-phosphate glycolaldehyde transferase (EC 2.2.1.1), encoded by tkt or MetaCyc_GJ7S_1756_MONOMER. KEGG R01067, R01830.
- H(+) + 3-phosphonato-D-glyceroyl phosphate(4-) + NADPH <-> NADP(+) + D-glyceraldehyde 3-phosphate + phosphate in the intracellular. D-glyceraldehyde-3-phosphate:NADP+ oxidoreductase (phosphorylating) (EC 1.2.1.13, 1.2.1.59), encoded by gap. KEGG R01063.
- H(+) + oxaloacetate + NADPH <-> NADP(+) + (S)-malate in the intracellular. (S)-malate:NADP+ oxidoreductase (EC 1.1.1.299, 1.1.1.82), encoded by mdh. KEGG R00343.
- H(+) + NADH(2-) + oxaloacetate <-> NAD(+) + (S)-malate in the intracellular. (S)-malate:NAD+ oxidoreductase (EC 1.1.1.299, 1.1.1.37, 1.1.1.38), encoded by mdh or MetaCyc_GJ7S_1228_MONOMER. KEGG R00342.
- NAD(+) + (S)-malate <-> NADH(2-) + CO(2) + pyruvate in the intracellular. (S)-malate:NAD+ oxidoreductase (decarboxylating) (EC 1.1.1.38, 1.1.1.39, 1.1.1.40, 4.1.1.3), encoded by sfcA or MetaCyc_GJ7S_818_MONOMER. KEGG R00214.
- CO(2) + ADP + phosphoenolpyruvate <-> ATP + oxaloacetate in the intracellular. ATP:oxaloacetate carboxy-lyase (transphosphorylating;phosphoenolpyruvate-forming) (EC 4.1.1.49), encoded by pckA or MetaCyc_GJ7S_2058_MONOMER. KEGG R00341.
- oxaloacetate + L-glutamate <-> 2-oxoglutarate + L-aspartate(1-) in the intracellular. L-Aspartate:2-oxoglutarate aminotransferase (EC 2.6.1.1), encoded by aspB. KEGG R00355.
- pyruvate + L-glutamate <-> 2-oxoglutarate + L-alanine zwitterion in the intracellular. L-Alanine:2-oxoglutarate aminotransferase (EC 2.6.1.2), encoded by ald or aspB. KEGG R00258.
- H(+) + oxaloacetate + phosphate <-> CO(2) + H2O + phosphoenolpyruvate in the intracellular. phosphate:oxaloacetate carboxy-lyase (adding phosphate;phosphoenolpyruvate-forming) (EC 4.1.1.31), encoded by pckA. KEGG R00345.
- CO(2) + pyruvate + NADPH <-> NADP(+) + (S)-malate in the intracellular. (S)-Malate:NADP+ oxidoreductase(oxaloacetate-decarboxylating) (EC 1.1.1.38, 1.1.1.39, 1.1.1.40, 4.1.1.3), no gene assigned. KEGG R00216.
- H2O + D-fructofuranose 1,6-bisphosphate(4-) <-> beta-D-fructofuranose 6-phosphate(2-) + phosphate in the intracellular. D-Fructose-1,6-bisphosphate 1-phosphohydrolase (EC 3.1.3.11), encoded by CBU_0513 or pfkA or CBU_1273 or MetaCyc_GJ7S_512_MONOMER. KEGG R00762, R04780.
- D-erythrose 4-phosphate(2-) + glycerone phosphate <-> sedoheptulose 1,7-bisphosphate(4-) in the intracellular. Sedoheptulose 1,7-bisphosphate D-glyceraldehyde-3-phosphate-lyase (EC 4.1.2.-, 4.1.2.13), encoded by CBU_0513 or fbaA. KEGG R01829.
- 3-phosphonato-D-glyceroyl phosphate(4-) + ADP <-> 3-phospho-D-glycerate + ATP in the intracellular. ATP:3-phospho-D-glycerate 1-phosphotransferase (EC 2.7.2.3), encoded by pgk or MetaCyc_GJ7S_1754_MONOMER. KEGG R01512.

Genes: CBU_0513, fbaA, MetaCyc_GJ7S_1751_MONOMER, gap, MetaCyc_GJ7S_1755_MONOMER, tpiA, MetaCyc_GJ7S_1439_MONOMER, pfkA, CBU_1273, MetaCyc_GJ7S_512_MONOMER, pgk, MetaCyc_GJ7S_1754_MONOMER, pckA, MetaCyc_GJ7S_2058_MONOMER, mdh, MetaCyc_GJ7S_1228_MONOMER, tkt, MetaCyc_GJ7S_1756_MONOMER, rpiA, MetaCyc_GJ7S_28_MONOMER, rpe, MetaCyc_GJ7S_1848_MONOMER, aspB, sfcA, MetaCyc_GJ7S_818_MONOMER, ald